# De Novo Triacylglycerol Biosynthesis TG(20:2(11Z,14Z)/22:6(4Z,7Z,10Z,13Z,16Z,19Z)/18:3(9Z,12Z,15Z)) (SMP0160397, PW162066)

Organism: Bos taurus
Category: Metabolite Pathway / Metabolic
Propagated by homology from SMP0034820

## Summary
A triglyceride (TG, triacylglycerol, TAG, or triacylglyceride) is an ester derived from glycerol and three fatty acids. Triglycerides are the main constituents of body fat in humans and other animals, as well as vegetable fat. They are also present in the blood to enable the bidirectional transference of adipose fat and blood glucose from the liver, and are a major component of human skin oils. (Wikipedia) De novo biosynthesis of triglycerides is also known as the phosphatidic acid pathway, and it is mainly associated with the liver and adipose tissue. All membrane-localized enzymes are coloured dark green in the image. First, dihydroxyacetone phosphate (or glycerone phosphate) from glycolysis is used by the cytosolic enzyme glycerol-3-phosphate dehydrogenase [NAD(+)] to synthesize sn-glycerol 3-phosphate. Second, the mitochondrial outer membrane enzyme glycerol-3-phosphate acyltransferase esterifies an acyl-group to the sn-1 position of sn-glycerol 3-phosphate to form 1-acyl-sn-glycerol 3-phosphate (lysophosphatidic acid or LPA). The next three steps are localized to the endoplasmic reticulum membrane. The enzyme 1-acyl-sn-glycerol-3-phosphate acyltransferase converts LPA into phosphatidic acid (1,2-diacyl-sn-glycerol 3-phosphate) by esterifying an acyl-group to the sn-2 position of the glycerol backbone. Next, magnesium-dependent phosphatidate phosphatase catalyzes the conversion of phosphatidic acid into diacylglycerol. Last, the enzyme diacylglycerol O-acyltransferase synthesizes triacylglycerol from diacylglycerol and a fatty acyl-CoA.

## Reactions among these elements
1. Dihydroxyacetone phosphate + NADH => Glycerol 3-phosphate + NAD; enzyme: Glycerol-3-phosphate dehydrogenase [NAD(+)], cytoplasmic (GPD1)
2. Eicosadienoyl-CoA + Glycerol 3-phosphate => Coenzyme A + LysoPA(20:2(11Z,14Z)/0:0); enzyme: Glycerol-3-phosphate acyltransferase (GNPAT)
3. LysoPA(20:2(11Z,14Z)/0:0) + Docosahexaenoyl-CoA => Coenzyme A + PA(20:2(11Z,14Z)/22:6(4Z,7Z,10Z,13Z,16Z,19Z)); enzyme: 1-Acyl-sn-glycerol-3-phosphate acyltransferase (AGPAT1)
4. PA(20:2(11Z,14Z)/22:6(4Z,7Z,10Z,13Z,16Z,19Z)) + Water => DG(20:2(11Z,14Z)/22:6(4Z,7Z,10Z,13Z,16Z,19Z)/0:0) + Phosphate; enzyme: Phosphatidate phosphatase
5. DG(20:2(11Z,14Z)/22:6(4Z,7Z,10Z,13Z,16Z,19Z)/0:0) + α-Linolenoyl-CoA => TG(20:2(11Z,14Z)/22:6(4Z,7Z,10Z,13Z,16Z,19Z)/18:3(9Z,12Z,15Z)) + Coenzyme A; enzyme: Diacylglycerol O-acyltransferase

## Proteins
Glycerol-3-phosphate dehydrogenase [NAD(+)], cytoplasmic (GPD1, Q5EA88)

## Metabolites
Coenzyme A; DG(20:2(11Z,14Z)/22:6(4Z,7Z,10Z,13Z,16Z,19Z)/0:0); Dihydroxyacetone phosphate; Docosahexaenoyl-CoA; Eicosadienoyl-CoA; Glycerol 3-phosphate; Hydrogen Ion; LysoPA(20:2(11Z,14Z)/0:0); NAD; NADH; PA(20:2(11Z,14Z)/22:6(4Z,7Z,10Z,13Z,16Z,19Z)); Phosphate; TG(20:2(11Z,14Z)/22:6(4Z,7Z,10Z,13Z,16Z,19Z)/18:3(9Z,12Z,15Z)); Water; α-Linolenoyl-CoA

## References
PMID 16305752, PMID 16276094, PMID 11860120, PMID 19393038, PMID 11827942, PMID 12077321